One subsystem of AGORA2 Helicobacter pylori GAM252T, a genome-scale metabolic model of Helicobacter pylori GAM252T, version 2.01: 12 reactions and 18 genes.
Reactions are grouped by the subsystem they have in other AGORA2 strains.

- 2 Acetyl-CoA <-> Acetoacetyl-CoA + CoA in the cytoplasm. Acetyl Coenzyme A C-Acetyltransferase (EC 2.3.1.9), encoded by HMPREF1414_RS09630 or WP_025448359.1 or HMPREF1414_RS09630. Rhea 21039; KEGG R00238; MetaNetX MNXR95194.
- chorismate + L-glutamine -> anthranilate + L-glutamate + H+ + Pyruvate in the cytoplasm. anthranilate synthase (EC 4.1.3.27), encoded by 1159042.3.1100_2.peg or 1159042.3.1101_1.peg. MetaNetX MNXR32743.
- anthranilate + 5-Phospho-alpha-D-ribose 1-diphosphate -> Diphosphate + N-(5-Phospho-D-ribosyl)anthranilate in the cytoplasm. anthranilate phosphoribosyltransferase (EC 2.4.2.18), encoded by 1159042.3.1099_5.peg. MetaNetX MNXR68365.
- N-(5-Phospho-D-ribosyl)anthranilate <-> 1-(2-Carboxyphenylamino)-1-deoxy-D-ribulose 5-phosphate in the cytoplasm. phosphoribosylanthranilate isomerase (EC 5.3.1.24), encoded by 1159042.3.1098_9_6.peg. MetaNetX MNXR4422.
- 1-(2-Carboxyphenylamino)-1-deoxy-D-ribulose 5-phosphate + H+ -> C-(3-Indolyl)-glycerol 3-phosphate + CO2 + H2O in the cytoplasm. indole-3-glycerol-phosphate synthase (EC 4.1.1.48), encoded by 1159042.3.1098_9_6.peg. MetaNetX MNXR3091.
- C-(3-Indolyl)-glycerol 3-phosphate + L-serine -> Glyceraldehyde 3-phosphate + H2O + L-tryptophan in the cytoplasm. tryptophan synthase (indoleglycerol phosphate) (EC 4.2.1.20), encoded by 1159042.3.1096_10.peg or 1159042.3.1097_11.peg. MetaNetX MNXR7565.
- C-(3-Indolyl)-glycerol 3-phosphate <-> Glyceraldehyde 3-phosphate + Indole in the cytoplasm. (1S,2R)-1-C-(indol-3-yl)glycerol 3-phosphate (EC 4.2.1.20), encoded by (HMPREF1414_RS02410 and HMPREF1414_RS02405) or HMPREF1414_RS03720. MetaNetX MNXR9546.
- Indole + L-serine -> H2O + L-tryptophan in the cytoplasm. tryptophan synthase (indole) (EC 4.2.1.122, 4.2.1.20), encoded by (HMPREF1414_RS02405 and HMPREF1414_RS02410) or HMPREF1414_RS03720.
- chorismate + Ammonium -> anthranilate + H2O + H+ + Pyruvate in the cytoplasm. anthranilate synthase 2 (EC 4.1.3.27), encoded by HMPREF1414_RS02430 and HMPREF1414_RS02425. MetaNetX MNXR81688.
- 5-(beta-Formylethyl)-4,6-dihydroxypicolinate + H2O + NADP+ <-> 5-(beta-Carboxyethyl)-4,6-dihydroxypicolinate + 2 H+ + NADPH in the cytoplasm. 5-(2-Formylethyl)-4,6-dihydroxypicolinate: NADP+ Oxidoreductase, encoded by HMPREF1414_RS05795 or WP_001949375.1.
- 5-(beta-Formylethyl)-4,6-dihydroxypicolinate + H2O + NAD+ <-> 5-(beta-Carboxyethyl)-4,6-dihydroxypicolinate + 2 H+ + NADH in the cytoplasm. 5-(2-Formylethyl)-4,6-dihydroxypicolinate: NAD+ Oxidoreductase, encoded by WP_001949375.1 or HMPREF1414_RS05795.
- 2 3-hydroxyanthranilate + 4 O2 -> Cinnavalininate + 2 Hydrogen peroxide + 4 H+ + 2 superoxide in the cytoplasm. Catalase (EC 1.11.1.6), encoded by HMPREF1414_RS09190 or WP_001949800.1 or HMPREF1414_RS02655. KEGG R02670.

Genes: HMPREF1414_RS09630, WP_025448359.1, 1159042.3.1099_5.peg, 1159042.3.1100_2.peg, 1159042.3.1101_1.peg, HMPREF1414_RS02430, HMPREF1414_RS02425, HMPREF1414_RS05795, WP_001949375.1, HMPREF1414_RS09190, WP_001949800.1, HMPREF1414_RS02655, 1159042.3.1098_9_6.peg, 1159042.3.1096_10.peg, 1159042.3.1097_11.peg, HMPREF1414_RS02405, HMPREF1414_RS02410, HMPREF1414_RS03720

Subsystem: Tryptophan metabolism